144 (SBRG/bigg_models): genome-scale metabolic model of an organism or community that the file does not name
File 144.xml in the GitHub repository SBRG/bigg_models.

The model has 2731 reactions, 2336 metabolites and 1304 genes. Metabolites by compartment: cytosol 1091, extracellular 769, periplasm 476.

Subsystems (reactions, genes):
- Exchange and demand reactions: 343, 0
- Transport, Inner Membrane: 322, 226
- Transport, Outer Membrane Porin: 271, 6
- Glycerophospholipid Metabolism: 246, 24
- Cofactor and Prosthetic Group Biosynthesis: 228, 180
- Alternate Carbon Metabolism: 168, 145
- Nucleotide Salvage Pathway: 141, 77
- Cell Envelope Biosynthesis: 132, 50
- Inorganic Ion Transport and Metabolism: 120, 79
- Lipopolysaccharide Biosynthesis / Recycling: 56, 43
- Exchange: 52, 3
- Membrane Lipid Metabolism: 52, 15
- Oxidative Phosphorylation: 49, 90
- Transport, Outer Membrane: 47, 25
- Arginine and Proline Metabolism: 41, 39
- Murein Recycling: 37, 28
- Reactions with no subsystem: 29, 31
- Unassigned: 28, 33
- Purine and Pyrimidine Biosynthesis: 26, 22
- Transport: 24, 15
- Tyrosine, Tryptophan, and Phenylalanine Metabolism: 23, 24
- tRNA Charging: 22, 23
- Glycolysis/Gluconeogenesis: 22, 31
- Transport Outer Membrane Porin: 20, 5
- Threonine and Lysine Metabolism: 19, 19
- Valine, Leucine, and Isoleucine Metabolism: 16, 15
- Murein Biosynthesis: 15, 10
- Citric Acid Cycle: 14, 21
- Cysteine Metabolism: 14, 25
- Methionine Metabolism: 14, 13
- Glycine and Serine Metabolism: 14, 14
- Pentose Phosphate Pathway: 12, 14
- Pyruvate Metabolism: 11, 27
- Alanine and Aspartate Metabolism: 10, 13
- Histidine Metabolism: 10, 9
- Transport Inner Membrane: 10, 6
- Methylglyoxal Metabolism: 9, 8
- Nitrogen Metabolism: 9, 14
- Folate Metabolism: 9, 10
- Inner Membrane: 9, 1
- Anaplerotic Reactions: 8, 10
- Lipopolysaccharide Biosynthesis   Recycling: 8, 4
- Glutamate Metabolism: 6, 9
- Glyoxylate Metabolism: 4, 4
- Lysine Metabolism: 3, 3
- Alternate Carbon source: 3, 5
- iron metabolism: 2, 2
- penicillin breakdown: 2, 4
- Lipopolysaccharide Biosynthesis Recycling: 2, 6
- siderophore biosynthesis: 1, 1
- Transport Outer Membrane: 1, 4
- Histidine metabolism: 1, 0
- Translation: 1, 1
- Tryptophan metabolism: 1, 1
- Benzoate degradation: 1, 1
- purine metabolism: 1, 1
- Aromatic Acid Breakdown: 1, 4

Biomass reaction Ec_biomass_iJO1366_WT_53p95M: 0.000223 S-Adenosyl-L-methionine [cytosol] + 0.007428 Fe3+ [cytosol] + 0.255712 L-Glutamate [cytosol] + 0.180021 L-Phenylalanine [cytosol] + 0.004892 Phosphatidylglycerol (dihexadecanoyl, n-C16:0) [periplasm] + 0.000674 Cu2+ [cytosol] + 0.234232 L-Aspartate [cytosol] + 0.000223 Heme O [cytosol] + 0.000223 Enterochelin [cytosol] + 0.499149 L-Alanine [cytosol] + 0.024805 dTTP [cytosol] + 54.12 ATP [cytosol] + 0.092056 L-Histidine [cytosol] + 0.000223 5,10-Methylenetetrahydrofolate [cytosol] + 0.000279 Acetyl-CoA [cytosol] + 0.214798 L-Proline [cytosol] + 5.5e-05 Undecaprenyl diphosphate [cytosol] + 0.000223 Thiamine diphosphate [cytosol] + 0.149336 L-Methionine [cytosol] + 0.000112 Nicotinamide adenine dinucleotide phosphate [cytosol] + 0.008253 magnesium [cytosol] + 0.000324 Zinc [cytosol] + 0.00229 cardiolipin (tetrahexadec-9-enoyl, n-C16:1) [periplasm] + 7e-06 molybdopterin guanine dinucleotide [cytosol] + 0.282306 L-Isoleucine [cytosol] + 0.025612 dCTP [cytosol] + 2.5e-05 [2Fe-2S] iron-sulfur cluster [cytosol] + 0.088988 L-Cysteine [cytosol] + 0.004439 Phosphatidylglycerol (dihexadec-9-enoyl, n-C16:1) [cytosol] + 0.000223 Flavin adenine dinucleotide oxidized [cytosol] + 0.005448 two disacharide linked murein units, tetrapeptide corsslinked tetrapeptide (A2pm->D-ala) (middle of chain) [periplasm] + 0.001345 two linked disacharide tripeptide murein units (uncrosslinked, middle of chain) [periplasm] + 0.03327 Putrescine [cytosol] + 0.000223 10-Formyltetrahydrofolate [cytosol] + 0.000223 Reduced glutathione [cytosol] + 0.000223 Pyridoxal 5'-phosphate [cytosol] + 0.025612 dGTP [cytosol] + 0.255712 L-Glutamine [cytosol] + 0.000673 three disacharide linked murein units (tetrapeptide crosslinked tetrapeptide (A2pm->D-ala) & tetrapeptide corsslinked tetrapeptide (A2pm->D-ala)) (middle of chain) [periplasm] + 0.00118 cardiolipin (tetraoctadec-11-enoyl, n-C18:1) [periplasm] + 0.154187 Glycogen [cytosol] + 9.8e-05 Succinyl-CoA [cytosol] + 0.006744 Spermidine [cytosol] + 0.002944 cardiolipin (tetrahexadecanoyl, n-C16:0) [periplasm] + 0.004952 Chloride [cytosol] + 0.140101 UTP [cytosol] + 3e-06 lipoate (protein bound) [cytosol] + 0.001961 Phosphatidylglycerol (dioctadec-11-enoyl, n-C18:1) [periplasm] + 0.000223 Menaquinol 8 [cytosol] + 0.411184 L-Valine [cytosol] + 0.012366 phosphatidylethanolamine (dihexadecanoyl, n-C16:0) [cytosol] + 0.209121 GTP [cytosol] + 0.000223 5-Methyltetrahydrofolate [cytosol] + 2e-06 Biotin [cytosol] + 0.024732 phosphatidylethanolamine (dihexadec-9enoyl, n-C16:1) [periplasm] + 0.18569 potassium [cytosol] + 0.333448 L-Lysine [cytosol] + 0.055234 L-Tryptophan [cytosol] + 0.031798 phosphatidylethanolamine (dihexadecanoyl, n-C16:0) [periplasm] + 0.004957 phosphatidylethanolamine (dioctadec-11-enoyl, n-C18:1) [cytosol] + 0.000223 Riboflavin [cytosol] + 0.595297 Glycine [cytosol] + 0.000223 Siroheme [cytosol] + 4.5e-05 Nicotinamide adenine dinucleotide - reduced [cytosol] + 0.133993 L-Tyrosine [cytosol] + 7e-06 Molybdate [cytosol] + 0.129799 CTP [cytosol] + 0.006388 Fe2+ [cytosol] + 0.000223 Ubiquinol-8 [cytosol] + 0.001787 Nicotinamide adenine dinucleotide [cytosol] + 0.012747 phosphatidylethanolamine (dioctadec-11-enoyl, n-C18:1) [periplasm] + 0.009618 phosphatidylethanolamine (dihexadec-9enoyl, n-C16:1) [cytosol] + 0.000168 Coenzyme A [cytosol] + 0.234232 L-Asparagine [cytosol] + 0.005381 two linked disacharide tetrapeptide murein units (uncrosslinked, middle of chain) [periplasm] + 2.4e-05 Co2+ [cytosol] + 0.004952 Calcium [cytosol] + 0.437778 L-Leucine [cytosol] + 3.1e-05 Malonyl-CoA [cytosol] + 0.004126 Sulfate [cytosol] + 7e-06 molybdopterin cytosine dinucleotide [cytosol] + 0.000658 Mn2+ [cytosol] + 0.000335 Nicotinamide adenine dinucleotide phosphate - reduced [cytosol] + 0.000223 Adenosylcobalamin [cytosol] + 0.005707 Phosphatidylglycerol (dihexadecanoyl, n-C16:0) [cytosol] + 0.209684 L-Serine [cytosol] + 0.000307 nickel [cytosol] + 0.000248 [4Fe-4S] iron-sulfur cluster [cytosol] + 0.000116 bis-molybdopterin guanine dinucleotide [cytosol] + 0.000223 chorismate [cytosol] + 0.28742 L-Arginine [cytosol] + 0.002288 Phosphatidylglycerol (dioctadec-11-enoyl, n-C18:1) [cytosol] + 0.000223 5,6,7,8-Tetrahydrofolate [cytosol] + 48.7529 H2O [cytosol] + 0.024805 dATP [cytosol] + 0.000223 Protoheme [cytosol] + 0.008151 core oligosaccharide lipid A [extracellular] + 0.012379 Ammonium [cytosol] + 0.003805 Phosphatidylglycerol (dihexadec-9-enoyl, n-C16:1) [periplasm] + 0.000605 two disacharide linked murein units, tripeptide crosslinked tetrapeptide (A2pm->D-ala) (middle of chain) [periplasm] + 0.246506 L-Threonine [cytosol] + 0.000223 2-Demethylmenaquinol 8 [cytosol] => 53.95 H+ [cytosol] + 0.749831 Diphosphate [cytosol] + 53.95 ADP [cytosol] + 53.9459 Phosphate [cytosol]

Biomass reaction Ec_biomass_iJO1366_core_53p95M: 2.5e-05 Co2+ [cytosol] + 0.343161 L-Lysine [cytosol] + 0.007808 Fe3+ [cytosol] + 0.215096 GTP [cytosol] + 0.450531 L-Leucine [cytosol] + 0.185265 L-Phenylalanine [cytosol] + 0.004338 Sulfate [cytosol] + 0.000223 Flavin adenine dinucleotide oxidized [cytosol] + 0.241055 L-Aspartate [cytosol] + 0.056843 L-Tryptophan [cytosol] + 0.241055 L-Asparagine [cytosol] + 54.1248 ATP [cytosol] + 0.094738 L-Histidine [cytosol] + 0.000223 5,10-Methylenetetrahydrofolate [cytosol] + 0.221055 L-Proline [cytosol] + 0.215792 L-Serine [cytosol] + 5.5e-05 Undecaprenyl diphosphate [cytosol] + 0.153686 L-Methionine [cytosol] + 0.000447 Nicotinamide adenine dinucleotide phosphate [cytosol] + 0.008675 magnesium [cytosol] + 0.000341 Zinc [cytosol] + 0.290529 L-Isoleucine [cytosol] + 0.027017 dCTP [cytosol] + 2.6e-05 [2Fe-2S] iron-sulfur cluster [cytosol] + 0.26316 L-Glutamine [cytosol] + 0.000709 Cu2+ [cytosol] + 0.144104 UTP [cytosol] + 0.000223 Pyridoxal 5'-phosphate [cytosol] + 0.027017 dGTP [cytosol] + 0.09158 L-Cysteine [cytosol] + 0.005205 Chloride [cytosol] + 0.000223 5,6,7,8-Tetrahydrofolate [cytosol] + 0.017868 phosphatidylethanolamine (dihexadecanoyl, n-C16:0) [cytosol] + 2e-06 Biotin [cytosol] + 0.02106 phosphatidylethanolamine (dihexadec-9enoyl, n-C16:1) [periplasm] + 0.195193 potassium [cytosol] + 0.513689 L-Alanine [cytosol] + 0.045946 phosphatidylethanolamine (dihexadecanoyl, n-C16:0) [periplasm] + 0.000223 Thiamine diphosphate [cytosol] + 0.000223 Riboflavin [cytosol] + 0.612638 Glycine [cytosol] + 0.000223 Siroheme [cytosol] + 0.000223 10-Formyltetrahydrofolate [cytosol] + 0.137896 L-Tyrosine [cytosol] + 7e-06 Molybdate [cytosol] + 0.006715 Fe2+ [cytosol] + 0.013894 two disacharide linked murein units, pentapeptide crosslinked tetrapeptide (A2pm->D-ala) (middle of chain) [periplasm] + 0.001831 Nicotinamide adenine dinucleotide [cytosol] + 0.000223 2-Octaprenyl-6-hydroxyphenol [cytosol] + 0.000576 Coenzyme A [cytosol] + 0.013013 Ammonium [cytosol] + 0.000223 S-Adenosyl-L-methionine [cytosol] + 0.054154 phosphatidylethanolamine (dihexadec-9enoyl, n-C16:1) [cytosol] + 0.005205 Calcium [cytosol] + 0.26316 L-Glutamate [cytosol] + 0.000691 Mn2+ [cytosol] + 0.000323 nickel [cytosol] + 0.00026 [4Fe-4S] iron-sulfur cluster [cytosol] + 0.000122 bis-molybdopterin guanine dinucleotide [cytosol] + 0.295792 L-Arginine [cytosol] + 0.019456 KDO(2)-lipid IV(A) [extracellular] + 48.6015 H2O [cytosol] + 0.026166 dATP [cytosol] + 0.000223 Protoheme [cytosol] + 0.133508 CTP [cytosol] + 0.253687 L-Threonine [cytosol] + 0.026166 dTTP [cytosol] + 0.423162 L-Valine [cytosol] => 53.95 H+ [cytosol] + 0.773903 Diphosphate [cytosol] + 53.95 ADP [cytosol] + 53.9457 Phosphate [cytosol]